# Acarbose and validamycin biosynthesis - Leptotrichia sp. oral taxon 847
KEGG pathway lot00525
Organism: Leptotrichia sp. oral taxon 847 (Prokaryotes > Bacteria > Fusobacteriota > Leptotrichia)
The steps and any description are KEGG's general ones. This genome's genes are matched to them by orthology.
Only part of this genome's gene assignments is listed here.
Class: Metabolism > Biosynthesis of other secondary metabolites

Reactions
D-Glucose 1-phosphate => dTDP-glucose. dTTP + D-Glucose 1-phosphate <=> Diphosphate + dTDP-glucose (R02328, EC 2.7.7.24). Catalysed by glucose-1-phosphate thymidylyltransferase: AXF11_05695.
dTDP-glucose => dTDP-4-oxo-6-deoxy-D-glucose. dTDP-glucose <=> dTDP-4-oxo-6-deoxy-D-glucose + H2O (R06513, EC 4.2.1.46). Catalysed by dTDP-glucose 4,6-dehydratase: AXF11_05130.
